Mus musculus (SchroederLabWSU/ecMMU1868-TPS): Aminosugar metabolism
Organism: Mus musculus
57 reactions and 31 genes.

1. N-acetylgalactosamine kinase, EC 2.7.1.157, 2.7.1.162
   N-Acetyl-D-Galactosamine + ATP + 0.912804 prot_standard -> N-Acetyl-D-Galactosamine 1-Phosphate + ADP + H+  (cytoplasm)

2. UDP-N-acetylgalactosamine diphosphorylase, EC 2.7.7.83
   N-Acetyl-D-Galactosamine 1-Phosphate + H+ + 0.912804 prot_standard + Uridine-5'-TrIphosphate -> Diphosphate + Uridine-5'-Diphosphate-N-Acetyl-D-Galactosamine  (cytoplasm)

3. UDP-N-acetylglucosamine 4-epimerase (reversible), EC 5.1.3.2, 5.1.3.7
   0.0123294 prot_B1AV53 + Uridine-5'-Diphosphate-N-Acetyl-D-Galactosamine -> Uridine-5'-Diphosphate-N-Acetyl-Alpha-D-Glucosamine  (cytoplasm)
   Genes: Gale

4. UDP-N-acetyl-D-glucosamine 2-epimerase (Hydrolysis), EC 3.2.1.183, 5.1.3.14, 5.1.3.7
   H2O + 66.6658 prot_Q3TCI8 + Uridine-5'-Diphosphate-N-Acetyl-Alpha-D-Glucosamine -> N-Acetyl-D-Mannosamine + H+ + Uridine Diphosphate  (cytoplasm)
   Genes: Gne

5. N-acetylglucosamine 2-epimerase (reversible), EC 5.1.3.8
   N-Acetyl-D-Mannosamine + 0.262811 prot_A0A8Z1S8W2 -> N-Acetyl-D-Glucosamine  (cytoplasm)
   Genes: Renbp

6. N-acetylglucosamine 2-epimerase, EC 5.1.3.8
   N-Acetyl-D-Glucosamine + 0.262811 prot_A0A8Z1S8W2 -> N-Acetyl-D-Mannosamine  (cytoplasm)
   Genes: Renbp

7. N-Acetylneuraminate lyase (reversible), EC 4.1.3.3
   N-Acetyl-D-Mannosamine + 0.912804 prot_standard + Pyruvate -> N-Acetylneuraminate  (cytoplasm)

8. CTP:N-acylneuraminate cytidylyltransferase, EC 2.7.7.43
   N-Acetylneuraminate + Cytidine-5'-Triphosphate + 0.53837 prot_A0A0N4SW65 -> Cytidine-5'-Monophosphate-N-Acetyl-Beta-Neuraminate + Diphosphate  (cytoplasm)
   Genes: Cmas

9. CMP-N-acetylneuraminate,ferrocytochrome-b5:oxygen oxidoreductase
   Cytidine-5'-Monophosphate-N-Acetyl-Beta-Neuraminate + 2 Ferrocytochrome b5 + 2 H+ + Oxygen + 0.267088 prot_A0A0N4SW65 -> CMP-N-glycoloylneuraminate + 2 Ferricytochrome b5 + H2O  (cytoplasm)
   Genes: Cmas

10. CTP:N-glycoloylneuraminate cytidylyltransferase (reversible)
   CMP-N-glycoloylneuraminate + Diphosphate + 0.267088 prot_A0A0N4SW65 -> NeuNGc + Cytidine-5'-Triphosphate  (cytoplasm)
   Genes: Cmas

11. CTP:N-glycoloylneuraminate cytidylyltransferase
   NeuNGc + Cytidine-5'-Triphosphate + 1.38038 prot_A0A0N4SW65 -> CMP-N-glycoloylneuraminate + Diphosphate  (cytoplasm)
   Genes: Cmas

12. N-Acetylneuraminate lyase, EC 4.1.3.3
   N-Acetylneuraminate + 0.912804 prot_standard -> N-Acetyl-D-Mannosamine + Pyruvate  (cytoplasm)

13. N-acetyl-D-mannosamine kinase, EC 2.7.1.60
   N-Acetyl-D-Mannosamine + ATP + 66.6658 prot_Q3TCI8 -> N-Acetyl-D-Mannosamine 6-Phosphate + ADP + H+  (cytoplasm)
   Genes: Gne

14. N-Acetylneuraminate 9-phosphate pyruvate-lyase (pyruvate-phosphorylating), EC 2.5.1.57
   N-Acetyl-D-Mannosamine 6-Phosphate + H2O + Phosphoenolpyruvate + 6.62532 prot_Q3TFB5 -> N-Acetylneuraminate 9-Phosphate + Orthophosphate  (cytoplasm)
   Genes: Nans

15. N-Acetylneuraminate 9-phosphate phosphohydrolase, EC 3.1.3.29
   N-Acetylneuraminate 9-Phosphate + H2O + 0.161337 prot_Q9CPT3 -> N-Acetylneuraminate + Orthophosphate  (cytoplasm)
   Genes: Nanp

16. N-acetylneuraminate,ferrocytochrome-b5:oxygen oxidoreductase, EC 1.14.18.2
   N-Acetylneuraminate + 2 Ferrocytochrome b5 + 2 H+ + Oxygen + 0.53837 prot_A0A0N4SW65 -> NeuNGc + 2 Ferricytochrome b5 + H2O  (cytoplasm)
   Genes: Cmas

17. N-Acetylneuraminate 9-phosphate phosphohydrolase, EC 3.1.3.29
   N-Acetylneuraminate 9-Phosphate + H2O + 0.0188638 prot_Q05117 -> N-Acetylneuraminate + Orthophosphate  (cytoplasm)
   Genes: Acp5

18. N-Acetylneuraminate 9-phosphate phosphohydrolase, EC 3.1.3.29
   N-Acetylneuraminate 9-Phosphate + H2O + 0.0244081 prot_Q8BP40 -> N-Acetylneuraminate + Orthophosphate  (cytoplasm)
   Genes: Acp6

19. N-acetyl-D-mannosamine kinase, EC 2.7.1.60
   N-Acetyl-D-Mannosamine + ATP + 0.0646971 prot_D3YXG2 -> N-Acetyl-D-Mannosamine 6-Phosphate + ADP + H+  (cytoplasm)
   Genes: Nagk

20. N-acetylglucosamine kinase, EC 2.7.1.59
   N-Acetyl-D-Glucosamine + ATP + 309.385 prot_D3YXG2 -> N-Acetyl-D-Glucosamine 6-Phosphate + ADP + H+  (cytoplasm)
   Genes: Nagk

21. Phosphoacetylglucosamine mutase, EC 5.4.2.3
   N-Acetyl-D-Glucosamine 6-Phosphate + 5.61971 prot_Q3TFH8 -> N-Acetyl-D-Glucosamine 1-Phosphate  (cytoplasm)
   Genes: Pgm3

22. Phosphoacetylglucosamine mutase (reversible), EC 5.4.2.3
   N-Acetyl-D-Glucosamine 1-Phosphate + 5.61971 prot_Q3TFH8 -> N-Acetyl-D-Glucosamine 6-Phosphate  (cytoplasm)
   Genes: Pgm3

23. N-acetylglucosamine-6-phosphate deacetylase, EC 3.5.1.25
   N-Acetyl-D-Glucosamine 6-Phosphate + H2O + 0.0753625 prot_F6UP77 -> Acetate + D-Glucosamine-6-Phosphate  (cytoplasm)
   Genes: Amdhd2

24. N acetylglucosamine 6 phosphate synthase, EC 2.3.1.4
   Acetyl Coenzyme A + D-Glucosamine-6-Phosphate + 0.194294 prot_A0A2I3BQE3 -> N-Acetyl-D-Glucosamine 6-Phosphate + CoA + H+  (cytoplasm)
   Genes: Gnpnat1

25. Glucosamine-6-phosphate deaminase, EC 3.5.99.6
   D-Glucosamine-6-Phosphate + H2O + 0.0164687 prot_D6RCJ1 -> D-Fructose 6-Phosphate + Ammonium  (cytoplasm)
   Genes: Gnpda2

26. Glutamine-fructose-6-phosphate transaminase, EC 2.6.1.16
   D-Fructose 6-Phosphate + L-Glutamine + 3.88369 prot_D3YYE0 -> D-Glucosamine-6-Phosphate + L-Glutamate  (cytoplasm)
   Genes: Gfpt1

27. Glucosamine-6-phosphate deaminase, EC 3.5.99.6
   D-Glucosamine-6-Phosphate + H2O + 0.0208002 prot_A0A494B9X2 -> D-Fructose 6-Phosphate + Ammonium  (cytoplasm)
   Genes: Gnpda1

28. Glutamine-fructose-6-phosphate transaminase, EC 2.6.1.16
   D-Fructose 6-Phosphate + L-Glutamine + 0.602574 prot_Q9Z2Z9 -> D-Glucosamine-6-Phosphate + L-Glutamate  (cytoplasm)
   Genes: Gfpt2

29. UDP-N-acetylglucosamine diphosphorylase, EC 2.7.7.23
   N-Acetyl-D-Glucosamine 1-Phosphate + H+ + 0.0492391 prot_A0A0R4J085 + Uridine-5'-TrIphosphate -> Diphosphate + Uridine-5'-Diphosphate-N-Acetyl-Alpha-D-Glucosamine  (cytoplasm)
   Genes: Uap1

30. UDP-N-acetylglucosamine 4-epimerase, EC 5.1.3.2, 5.1.3.7
   0.0123294 prot_B1AV53 + Uridine-5'-Diphosphate-N-Acetyl-Alpha-D-Glucosamine -> Uridine-5'-Diphosphate-N-Acetyl-D-Galactosamine  (cytoplasm)
   Genes: Gale

31. UDP-N-acetylglucosamine diphosphorylase, EC 2.7.7.23
   N-Acetyl-D-Glucosamine 1-Phosphate + H+ + 1.97126 prot_Q3TW96 + Uridine-5'-TrIphosphate -> Diphosphate + Uridine-5'-Diphosphate-N-Acetyl-Alpha-D-Glucosamine  (cytoplasm)
   Genes: Uap1l1

32. N-acetylgalactosamine kinase (ITP)
   N-Acetyl-D-Galactosamine + Iinosine-5'-Triphosphate + 0.912804 prot_standard -> N-Acetyl-D-Galactosamine 1-Phosphate + H+ + Inosine-5'-Diphosphate  (cytoplasm)

33. N-Acetylneuraminate 9-phosphate pyruvate-lyase (pyruvate-phosphorylating)
   H2O + D-Mannose 6-Phosphate + Phosphoenolpyruvate + 12.954 prot_Q3TFB5 -> 2-Keto-3-Deoxy-D-Glycero-D-Galactononic Acid 9-Phosphate + Orthophosphate  (cytoplasm)
   Genes: Nans

34. 2-keto-3deoxy-D-glycero-D-galactononic acid phosphohydrolase
   H2O + 2-Keto-3-Deoxy-D-Glycero-D-Galactononic Acid 9-Phosphate + 0.912804 prot_standard -> 2-Keto-3-Deoxy-D-Glycero-D-Galactononic Acid + Orthophosphate  (cytoplasm)

35. CHTNASE
   Chitin + 2 H2O + 0.17308 prot_Q91XA9 -> 3 N-Acetyl-D-Glucosamine  (cytoplasm)
   Genes: Chia1

36. CHTNASE
   Chitin + 2 H2O + 0.148265 prot_Q3TAH6 -> 3 N-Acetyl-D-Glucosamine  (cytoplasm)
   Genes: Mansc1

37. CHTNASE
   Chitin + 2 H2O + 0.170115 prot_B2RS82 -> 3 N-Acetyl-D-Glucosamine  (cytoplasm)
   Genes: Chit1

38. Chitinase, extracellular
   Chitin [extracellular] + 2 H2O [extracellular] + 0.17308 prot_Q91XA9 [cytoplasm] -> 3 N-Acetyl-D-Glucosamine [extracellular]
   Genes: Chia1

39. CMP sialic acid synthase, nuclear, EC 2.7.7.43
   N-Acetylneuraminate [nucleus] + Cytidine-5'-Triphosphate [nucleus] + 0.53837 prot_A0A0N4SW65 [cytoplasm] -> Cytidine-5'-Monophosphate-N-Acetyl-Beta-Neuraminate [nucleus] + Diphosphate [nucleus]
   Genes: Cmas

40. Hexokinase (D-glucosamine:ATP), EC 2.7.1.1, 2.7.1.8
   ATP + D-Glucosamine + 0.00271084 prot_Q6LE83 -> ADP + D-Glucosamine-6-Phosphate + H+  (cytoplasm)
   Genes: Gck

41. Hexokinase (D-glucosamine:ATP), EC 2.7.1.1, 2.7.1.8
   ATP + D-Glucosamine + 0.000960606 prot_E9Q9M6 -> ADP + D-Glucosamine-6-Phosphate + H+  (cytoplasm)
   Genes: Hk2

42. Hexokinase (D-glucosamine:ATP), EC 2.7.1.1, 2.7.1.8
   ATP + D-Glucosamine + 0.793552 prot_B4YB29 -> ADP + D-Glucosamine-6-Phosphate + H+  (cytoplasm)
   Genes: Hk1

43. Hexokinase (D-glucosamine:ATP), EC 2.7.1.1, 2.7.1.8
   ATP + D-Glucosamine + 0.533934 prot_Q91W97 -> ADP + D-Glucosamine-6-Phosphate + H+  (cytoplasm)
   Genes: Hkdc1

44. Hexokinase (D-glucosamine:ATP), EC 2.7.1.1, 2.7.1.8
   ATP + D-Glucosamine + 0.00469355 prot_D3Z2E4 -> ADP + D-Glucosamine-6-Phosphate + H+  (cytoplasm)
   Genes: Hk3

45. UDP-D-Glucuronate Carboxy-Lyase (UDP-D-Xylose-Forming)
   H+ [endoplasmic_reticulum] + 2.00378 prot_A0A0J9YUC7 [cytoplasm] + Uridine-5'-Diphosphate-Glucuronate [endoplasmic_reticulum] -> CO2 [endoplasmic_reticulum] + Uridine-5'-Diphosphate-Alpha-D-Xylose [endoplasmic_reticulum]
   Genes: Uxs1

46. UDP-N-acetyl-D-glucosamine 2-epimerase Aminosugars metabolism EC:5.1.3.14, EC 3.2.1.183, 5.1.3.7
   H2O [endoplasmic_reticulum] + 66.6658 prot_Q3TCI8 [cytoplasm] + Uridine-5'-Diphosphate-N-Acetyl-Alpha-D-Glucosamine [endoplasmic_reticulum] -> N-Acetyl-D-Mannosamine [endoplasmic_reticulum] + H+ [endoplasmic_reticulum] + Uridine Diphosphate [endoplasmic_reticulum]
   Genes: Gne

47. Glycolysis / Glyconeogenesis EC:2.7.1.1
   D-Glucosamine + Iinosine-5'-Triphosphate + 0.793552 prot_B4YB29 -> D-Glucosamine-6-Phosphate + H+ + Inosine-5'-Diphosphate  (cytoplasm)
   Genes: Hk1

48. Glycolysis / Glyconeogenesis EC:2.7.1.1
   D-Glucosamine + Iinosine-5'-Triphosphate + 0.000960606 prot_E9Q9M6 -> D-Glucosamine-6-Phosphate + H+ + Inosine-5'-Diphosphate  (cytoplasm)
   Genes: Hk2

49. Glycolysis / Glyconeogenesis EC:2.7.1.1
   D-Glucosamine + Iinosine-5'-Triphosphate + 0.00469355 prot_D3Z2E4 -> D-Glucosamine-6-Phosphate + H+ + Inosine-5'-Diphosphate  (cytoplasm)
   Genes: Hk3

50. Glycolysis / Glyconeogenesis EC:2.7.1.1
   Deoxyadenosine Triphosphate + D-Glucosamine + 0.793552 prot_B4YB29 -> Deoxyadenosine Diphosphate + D-Glucosamine-6-Phosphate + H+  (cytoplasm)
   Genes: Hk1

51. Glycolysis / Glyconeogenesis EC:2.7.1.1
   Deoxyadenosine Triphosphate + D-Glucosamine + 0.000960606 prot_E9Q9M6 -> Deoxyadenosine Diphosphate + D-Glucosamine-6-Phosphate + H+  (cytoplasm)
   Genes: Hk2

52. Glycolysis / Glyconeogenesis EC:2.7.1.1
   Deoxyadenosine Triphosphate + D-Glucosamine + 0.00469355 prot_D3Z2E4 -> Deoxyadenosine Diphosphate + D-Glucosamine-6-Phosphate + H+  (cytoplasm)
   Genes: Hk3

53. GDP-L-fucose:NADP+ 4-oxidoreductase (3,5-epimerizing) Fructose and mannose metabolism EC:1.1.1.271
   Guanosine-5'-Diphosphate-4-Dehydro-6-Deoxy-Alpha-D-Mannose + H+ + NADH + 13.2881 prot_P23591 -> Guanosine-5'-Diphosphate-L-Fucose + NAD+  (cytoplasm)
   Genes: Gfus

54. EC:3.2.1.14
   2 Chitin [extracellular] + H2O [extracellular] + 0.170115 prot_B2RS82 [cytoplasm] -> 3 Chitobiose [extracellular]
   Genes: Chit1

55. Transport reaction
   Chitobiose [extracellular] -> Chitobiose [lysosome]

56. Beta-N-acetylhexosaminidase Aminosugars metabolism EC:3.2.1.52
   Chitobiose [lysosome] + H2O [lysosome] + 0.0331668 prot_Q3THQ0 [cytoplasm] + 0.0334845 prot_Q3TXR9 [cytoplasm] + 0.0130753 prot_Q9CU60 [cytoplasm] -> 2 N-Acetyl-D-Glucosamine [lysosome]
   Genes: Hexb and Oga and Hexa

57. EC:3.2.1.14
   2 Chitin [extracellular] + H2O [extracellular] + 0.17308 prot_Q91XA9 [cytoplasm] -> 3 Chitobiose [extracellular]
   Genes: Chia1